bin_003 (David-Lee86/min-com-choc): purine deoxyribonucleosides salvage
Organism: an organism or community that the file does not name
6 reactions and 2 genes.

1. deoxynucleoside kinase (DEOXYGUANOSINE-KINASE-RXN)
   2'-deoxyguanosine + ATP -> H+ + dGMP + ADP  (cytosol)
   Genes: bin_003_contig3_92770_93444_-

2. ATP:(d)GMP phosphotransferase (GMKALT-RXN)
   ATP + dGMP <-> ADP + dGDP  (cytosol)

3. ATP:nucleoside-diphosphate phosphatransferase (DGDPKIN-RXN)
   ATP + dGDP -> ADP + dGTP  (cytosol)
   Genes: bin_003_contig1_113730_114161_+

4. deoxynucleoside kinase (DEOXYADENOSINE-KINASE-RXN)
   2'-deoxyadenosine + ATP -> H+ + dAMP + ADP  (cytosol)
   Genes: bin_003_contig3_92770_93444_-

5. ATP:AMP phosphotransferase (DEOXYADENYLATE-KINASE-RXN)
   ATP + dAMP -> ADP + dADP  (cytosol)

6. ATP:nucleoside-diphosphate phosphatransferase (DADPKIN-RXN)
   ATP + dADP -> ADP + dATP  (cytosol)
   Genes: bin_003_contig1_113730_114161_+